One subsystem of 1234_or_mb1_mdr_rdr_dp_mb2_lib_bz_fix (JorgeAEP/JorgeEspejel_MasterThesis), a genome-scale metabolic model of an organism or community that the file does not name: 113 reactions and 28 genes.
The model file names no subsystems; reactions are grouped by the subsystem or pathway that their identifiers have in BiGG, VMH, KEGG or MetaCyc, so a group may be only a fragment of its pathway.

reaction | equation | compartment | EC | gene rule | PMID
2-acyl-glycerophospho-ethanolamine acyltransferase (n-C12:0) | 2-Acyl-sn-glycero-3-phosphoethanolamine (n-C12:0) + ATP + Dodecanoate (n-C12:0) → AMP + Phosphatidylethanolamine (didodecanoyl, n-C12:0) + Diphosphate | cytosol | - | ECPGAH_05397 | -
2-acyl-glycerophospho-ethanolamine acyltransferase (n-C18:0) | 2-Acyl-sn-glycero-3-phosphoethanolamine (n-C18:0) + ATP + Octadecanoate (n-C18:0) → AMP + Phosphatidylethanolamine (dioctadecanoyl, n-C18:0) + Diphosphate | cytosol | 2.3.1.40 | ECPGAH_05397 | -
2-acyl-glycerophospho-glycerol acyltransferase (n-C12:0) | 2-Acyl-sn-glycero-3-phosphoglycerol (n-C12:0) + ATP + Dodecanoate (n-C12:0) → AMP + Phosphatidylglycerol (didodecanoyl, n-C12:0) + Diphosphate | cytosol | - | ECPGAH_05397 | -
2-acyl-glycerophospho-glycerol acyltransferase (n-C14:1) | 2-Acyl-sn-glycero-3-phosphoglycerol (n-C14:1) + ATP + Tetradecenoate (n-C14:1) → AMP + Phosphatidylglycerol (ditetradec-7-enoyl, n-C14:1) + Diphosphate | cytosol | - | ECPGAH_05397 | -
2-acyl-glycerophospho-glycerol acyltransferase (n-C18:0) | 2-Acyl-sn-glycero-3-phosphoglycerol (n-C18:0) + ATP + Octadecanoate (n-C18:0) → AMP + Phosphatidylglycerol (dioctadecanoyl, n-C18:0) + Diphosphate | cytosol | - | ECPGAH_05397 | -
Acyl-(acyl carrier protein):phosphate acyltransferase (C14:0) | H+ + Myristoyl-ACP (n-C14:0ACP) + Phosphate → Acyl carrier protein + Tetradecanoyl-phosphate (n-C14:0) | cytosol | - | ECPGAH_00216 or (ECPGAH_00216 and ECPGAH_00306) | -
Acylphosphatase (C14:0) | H2O + Tetradecanoyl-phosphate (n-C14:0) → 2 H+ + Phosphate + Tetradecanoate (n-C14:0) | cytosol | - | ECPGAH_00600 | -
2-acyl-glycerophospho-glycerol acyltransferase (n-C14:0) | 2-Acyl-sn-glycero-3-phosphoglycerol (n-C14:0) + ATP + Tetradecanoate (n-C14:0) → AMP + Phosphatidylglycerol (ditetradecanoyl, n-C14:0) + Diphosphate | cytosol | - | ECPGAH_05397 | -
Acyl-(acyl carrier protein):phosphate acyltransferase (C16:0) | H+ + Palmitoyl-ACP (n-C16:0ACP) + Phosphate → Acyl carrier protein + Hexadecanoyl-phosphate (n-C16:0) | cytosol | - | ECPGAH_00216 or (ECPGAH_00216 and ECPGAH_00306) | -
Acyl-phosphate:glycerol-3-phosphate acyltransferase (C16:0) | Glycerol 3-phosphate + Hexadecanoyl-phosphate (n-C16:0) → 1-hexadecanoyl-sn-glycerol 3-phosphate + H+ + Phosphate | cytosol | - | ECPGAH_00107 | -
1-hexadecanoyl-sn-glycerol 3-phosphate O-acyltransferase (n-C16:0) | 1-hexadecanoyl-sn-glycerol 3-phosphate + Palmitoyl-ACP (n-C16:0ACP) → Acyl carrier protein + 1,2-dihexadecanoyl-sn-glycerol 3-phosphate | cytosol | 2.3.1.51 | ECPGAH_02226 | -
CDP-diacylglycerol synthetase (n-C16:0) | CTP + H+ + 1,2-dihexadecanoyl-sn-glycerol 3-phosphate → CDP-1,2-dihexadecanoylglycerol + Diphosphate | cytosol | 2.7.7.41 | ECPGAH_04215 or ECPGAH_05398 | -
Phosphatidylglycerol synthase (n-C16:0) | CDP-1,2-dihexadecanoylglycerol + Glycerol 3-phosphate → CMP + H+ + Phosphatidylglycerophosphate (dihexadecanoyl, n-C16:0) | cytosol | 2.7.8.5 | ECPGAH_00274 or ECPGAH_01838 | -
Phosphatidylglycerol phosphate phosphatase (n-C16:0) | H2O + Phosphatidylglycerophosphate (dihexadecanoyl, n-C16:0) → Phosphatidylglycerol (dihexadecanoyl, n-C16:0) + Phosphate | cytosol | 3.1.3.27 | ECPGAH_01802 or ECPGAH_04659 | -
Phosphatidylserine syntase (n-C16:0) | CDP-1,2-dihexadecanoylglycerol + L-Serine → CMP + H+ + Phosphatidylserine (dihexadecanoyl, n-C16:0) | cytosol | 2.7.8.8 | ECPGAH_00351 or ECPGAH_04012 | -
Phosphatidylserine decarboxylase (n-C16:0) | H+ + Phosphatidylserine (dihexadecanoyl, n-C16:0) → CO2 + Phosphatidylethanolamine (dihexadecanoyl, n-C16:0) | cytosol | 4.1.1.65 | ECPGAH_00350 | -
Acylphosphatase (C16:0) | H2O + Hexadecanoyl-phosphate (n-C16:0) → 2 H+ + Hexadecanoate (n-C16:0) + Phosphate | cytosol | - | ECPGAH_00600 | -
2-acyl-glycerophospho-ethanolamine acyltransferase (n-C16:0) | 2-Acyl-sn-glycero-3-phosphoethanolamine (n-C16:0) + ATP + Hexadecanoate (n-C16:0) → AMP + Phosphatidylethanolamine (dihexadecanoyl, n-C16:0) + Diphosphate | cytosol | 2.3.1.40 | ECPGAH_05397 | -
2-acyl-glycerophospho-glycerol acyltransferase (n-C16:0) | 2-Acyl-sn-glycero-3-phosphoglycerol (n-C16:0) + ATP + Hexadecanoate (n-C16:0) → AMP + Phosphatidylglycerol (dihexadecanoyl, n-C16:0) + Diphosphate | cytosol | - | ECPGAH_05397 | -
Acyl-(acyl carrier protein):phosphate acyltransferase (C18:1) | H+ + Cis-octadec-11-enoyl-[acyl-carrier protein] (n-C18:1) + Phosphate → Acyl carrier protein + Octadecanoyl-phosphate (n-C18:1) | cytosol | - | ECPGAH_00216 or (ECPGAH_00216 and ECPGAH_00306) | -
Acyl-phosphate:glycerol-3-phosphate acyltransferase (C18:1) | Glycerol 3-phosphate + Octadecanoyl-phosphate (n-C18:1) → 1-octadec-11-enoyl-sn-glycerol 3-phosphate + H+ + Phosphate | cytosol | - | ECPGAH_00107 | -
1-octadec-7-enoyl-sn-glycerol 3-phosphate O-acyltransferase (n-C18:1) | 1-octadec-11-enoyl-sn-glycerol 3-phosphate + Cis-octadec-11-enoyl-[acyl-carrier protein] (n-C18:1) → Acyl carrier protein + 1,2-dioctadec-11-enoyl-sn-glycerol 3-phosphate | cytosol | 2.3.1.51 | ECPGAH_02226 | -
CDP-diacylglycerol synthetase (n-C18:1) | CTP + H+ + 1,2-dioctadec-11-enoyl-sn-glycerol 3-phosphate → CDP-1,2-dioctadec-11-enoylglycerol + Diphosphate | cytosol | 2.7.7.41 | ECPGAH_04215 or ECPGAH_05398 | -
Phosphatidylglycerol synthase (n-C18:1) | CDP-1,2-dioctadec-11-enoylglycerol + Glycerol 3-phosphate → CMP + H+ + Phosphatidylglycerophosphate (dioctadec-11-enoyl, n-C18:1) | cytosol | 2.7.8.5 | ECPGAH_00274 or ECPGAH_01838 | -
Phosphatidylserine syntase (n-C18:1) | CDP-1,2-dioctadec-11-enoylglycerol + L-Serine → CMP + H+ + Phosphatidylserine (dioctadec-11-enoyl, n-C18:1) | cytosol | 2.7.8.8 | - | -
Phosphatidylserine decarboxylase (n-C18:1) | H+ + Phosphatidylserine (dioctadec-11-enoyl, n-C18:1) → CO2 + Phosphatidylethanolamine (dioctadec-11-enoyl, n-C18:1) | cytosol | 4.1.1.65 | - | -
Acylphosphatase (C18:1) | H2O + Octadecanoyl-phosphate (n-C18:1) → 2 H+ + Octadecenoate (n-C18:1) + Phosphate | cytosol | - | ECPGAH_00600 | -
2-acyl-glycerophospho-ethanolamine acyltransferase (n-C18:1) | 2-Acyl-sn-glycero-3-phosphoethanolamine (n-C18:1) + ATP + Octadecenoate (n-C18:1) → AMP + Phosphatidylethanolamine (dioctadec-11-enoyl, n-C18:1) + Diphosphate | cytosol | - | ECPGAH_05397 | -
2-acyl-glycerophospho-glycerol acyltransferase (n-C18:1) | 2-Acyl-sn-glycero-3-phosphoglycerol (n-C18:1) + ATP + Octadecenoate (n-C18:1) → AMP + Phosphatidylglycerol (dioctadec-11-enoyl, n-C18:1) + Diphosphate | cytosol | - | ECPGAH_05397 | -
Aldose reductase (acetol) | Acetol cytosol + H+ + NADH → (R)-Propane-1,2-diol + NAD+ | cytosol | - | ECPGAH_04788 | -
Diacylglycerol kinase (n-C12:0) | 1,2-Diacyl-sn-glycerol (didodecanoyl, n-C12:0) + ATP → ADP + H+ + 1,2-didodecanoyl-sn-glycerol 3-phosphate | cytosol | - | ECPGAH_04149 | -
CDP-diacylglycerol synthetase (n-C12:0) | CTP + H+ + 1,2-didodecanoyl-sn-glycerol 3-phosphate → CDP-1,2-didodecanoylglycerol + Diphosphate | cytosol | 2.7.7.41 | ECPGAH_04215 or ECPGAH_05398 | -
Phosphatidylglycerol synthase (n-C12:0) | CDP-1,2-didodecanoylglycerol + Glycerol 3-phosphate → CMP + H+ + Phosphatidylglycerophosphate (didodecanoyl, n-C12:0) | cytosol | 2.7.8.5 | ECPGAH_00274 or ECPGAH_01838 | -
Diacylglycerol kinase (n-C14:0) | 1,2-Diacyl-sn-glycerol (ditetradecanoyl, n-C14:0) + ATP → ADP + H+ + 1,2-ditetradecanoyl-sn-glycerol 3-phosphate | cytosol | - | ECPGAH_04149 | -
CDP-diacylglycerol synthetase (n-C14:0) | CTP + H+ + 1,2-ditetradecanoyl-sn-glycerol 3-phosphate → CDP-1,2-ditetradecanoylglycerol + Diphosphate | cytosol | 2.7.7.41 | ECPGAH_04215 or ECPGAH_05398 | -
Phosphatidylglycerol synthase (n-C14:0) | CDP-1,2-ditetradecanoylglycerol + Glycerol 3-phosphate → CMP + H+ + Phosphatidylglycerophosphate (ditetradecanoyl, n-C14:0) | cytosol | - | ECPGAH_00274 or ECPGAH_01838 | -
Diacylglycerol kinase (n-C14:1) | 1,2-Diacyl-sn-glycerol (ditetradec-7-enoyl, n-C14:1) + ATP → ADP + H+ + 1,2-ditetradec-7-enoyl-sn-glycerol 3-phosphate | cytosol | - | ECPGAH_04149 | -
CDP-diacylglycerol synthetase (n-C14:1) | CTP + H+ + 1,2-ditetradec-7-enoyl-sn-glycerol 3-phosphate → CDP-1,2-ditetradec-7-enoylglycerol + Diphosphate | cytosol | 2.7.7.41 | ECPGAH_04215 or ECPGAH_05398 | -
Phosphatidylglycerol synthase (n-C14:1) | CDP-1,2-ditetradec-7-enoylglycerol + Glycerol 3-phosphate → CMP + H+ + Phosphatidylglycerophosphate (ditetradec-7-enoyl, n-C14:1) | cytosol | - | ECPGAH_00274 or ECPGAH_01838 | -
Diacylglycerol kinase (n-C16:0) | 1,2-Diacyl-sn-glycerol (dihexadecanoyl, n-C16:0) + ATP → ADP + H+ + 1,2-dihexadecanoyl-sn-glycerol 3-phosphate | cytosol | 2.7.1.107 | ECPGAH_04149 | -
Diacylglycerol kinase (n-C16:1) | 1,2-Diacyl-sn-glycerol (dihexadec-9-enoyl, n-C16:1) + ATP → ADP + H+ + 1,2-dihexadec-9-enoyl-sn-glycerol 3-phosphate | cytosol | - | ECPGAH_04149 | -
CDP-diacylglycerol synthetase (n-C16:1) | CTP + H+ + 1,2-dihexadec-9-enoyl-sn-glycerol 3-phosphate → CDP-1,2-dihexadec-9-enoylglycerol + Diphosphate | cytosol | 2.7.7.41 | ECPGAH_04215 or ECPGAH_05398 | -
Phosphatidylglycerol synthase (n-C16:1) | CDP-1,2-dihexadec-9-enoylglycerol + Glycerol 3-phosphate → CMP + H+ + Phosphatidylglycerophosphate (dihexadec-9-enoyl, n-C16:1) | cytosol | 2.7.8.5 | ECPGAH_00274 or ECPGAH_01838 | -
Phosphatidylserine syntase (n-C16:1) | CDP-1,2-dihexadec-9-enoylglycerol + L-Serine → CMP + H+ + Phosphatidylserine (dihexadec-9-enoyl, n-C16:1) | cytosol | 2.7.8.8 | - | -
Phosphatidylserine decarboxylase (n-C16:1) | H+ + Phosphatidylserine (dihexadec-9-enoyl, n-C16:1) → CO2 + Phosphatidylethanolamine (dihexadec-9enoyl, n-C16:1) | cytosol | 4.1.1.65 | - | -
Diacylglycerol kinase (n-C18:0) | 1,2-Diacyl-sn-glycerol (dioctadecanoyl, n-C18:0) + ATP → ADP + H+ + 1,2-dioctadecanoyl-sn-glycerol 3-phosphate | cytosol | - | ECPGAH_04149 | -
CDP-diacylglycerol synthetase (n-C18:0) | CTP + H+ + 1,2-dioctadecanoyl-sn-glycerol 3-phosphate → CDP-1,2-dioctadecanoylglycerol + Diphosphate | cytosol | 2.7.7.41 | ECPGAH_04215 or ECPGAH_05398 | -
Phosphatidylglycerol synthase (n-C18:0) | CDP-1,2-dioctadecanoylglycerol + Glycerol 3-phosphate → CMP + H+ + Phosphatidylglycerophosphate (dioctadecanoyl, n-C18:0) | cytosol | 2.7.8.5 | ECPGAH_00274 or ECPGAH_01838 | -
Diacylglycerol kinase (n-C18:1) | 1,2-Diacyl-sn-glycerol (dioctadec-11-enoyl, n-C18:1) + ATP → ADP + H+ + 1,2-dioctadec-11-enoyl-sn-glycerol 3-phosphate | cytosol | - | ECPGAH_04149 | -
Glycerophosphodiester phosphodiesterase (Glycerophosphocholine) | Sn-Glycero-3-phosphocholine + H2O → Choline + Glycerol 3-phosphate + H+ | cytosol | 3.1.4.2, 3.1.4.46 | ECPGAH_01647 or ECPGAH_04224 or ECPGAH_04344 | -
Glycerol-3-phosphate acyltransferase (C16:0) | Glycerol 3-phosphate + Palmitoyl-ACP (n-C16:0ACP) → 1-hexadecanoyl-sn-glycerol 3-phosphate + Acyl carrier protein | cytosol | 2.3.1.15 | ECPGAH_00306 | -
Glycerol-3-phosphate acyltransferase (C18:1) | Glycerol 3-phosphate + Cis-octadec-11-enoyl-[acyl-carrier protein] (n-C18:1) → 1-octadec-11-enoyl-sn-glycerol 3-phosphate + Acyl carrier protein | cytosol | 2.3.1.15 | ECPGAH_00306 | -
Glycerol 3 phosphate dehydrogenase  NAD | Dihydroxyacetone phosphate + H+ + NADH ⇌ Glycerol 3-phosphate + NAD+ | cytosol | 1.1.1.8, 1.1.1.94 | ECPGAH_01163 | -
Glycerol 3 phosphate dehydrogenase  menaquinone 7 | Glycerol 3-phosphate + Menaquinone 7 → Dihydroxyacetone phosphate + Menaquinol 7 | cytosol | - | ECPGAH_01126 | -
Glycerophosphodiester phosphodiesterase (Glycerophosphoserine) | Glycerophosphoserine + H2O → Glycerol 3-phosphate + H+ + L-Serine | cytosol | 3.1.4.46 | ECPGAH_01647 or ECPGAH_04344 | -
Glycerophosphodiester phosphodiesterase (Glycerophosphoinositol) | Sn-Glycero-3-phospho-1-inositol + H2O → Glycerol 3-phosphate + H+ + Myo-Inositol | cytosol | 3.1.4.44 | ECPGAH_01647 or ECPGAH_04094 or ECPGAH_04344 or ECPGAH_04624 | -
Lysophospholipase L2 (2-acylglycerophosphotidate, n-C18:1) | 2-octadec-11-enoyl-sn-glycerol 3-phosphate + H2O → Glycerol 3-phosphate + 2 H+ + Octadecenoate (n-C18:1) | cytosol | - | ECPGAH_02751 | -
Lysophospholipase L2 (2-acylglycerophosphoethanolamine, n-C16:0) | 2-Acyl-sn-glycero-3-phosphoethanolamine (n-C16:0) + H2O → Sn-Glycero-3-phosphoethanolamine + H+ + Hexadecanoate (n-C16:0) | cytosol | 3.1.1.5 | ECPGAH_02751 or ECPGAH_03625 | -
Glycerophosphodiester phosphodiesterase (Glycerophosphoethanolamine) | Sn-Glycero-3-phosphoethanolamine + H2O → Ethanolamine + Glycerol 3-phosphate + H+ | cytosol | 3.1.4.2, 3.1.4.46 | ECPGAH_01647 or ECPGAH_04224 or ECPGAH_04344 | -
Lysophospholipase L2 (2-acylglycerophosphoethanolamine, n-C16:1) | 2-Acyl-sn-glycero-3-phosphoethanolamine (n-C16:1) + H2O → Sn-Glycero-3-phosphoethanolamine + H+ + Hexadecenoate (n-C16:1) | cytosol | - | ECPGAH_02751 | -
2-acyl-glycerophospho-ethanolamine acyltransferase (n-C16:1) | 2-Acyl-sn-glycero-3-phosphoethanolamine (n-C16:1) + ATP + Hexadecenoate (n-C16:1) → AMP + Phosphatidylethanolamine (dihexadec-9enoyl, n-C16:1) + Diphosphate | cytosol | - | ECPGAH_05397 | -
2-acyl-glycerophospho-glycerol acyltransferase (n-C16:1) | 2-Acyl-sn-glycero-3-phosphoglycerol (n-C16:1) + ATP + Hexadecenoate (n-C16:1) → AMP + Phosphatidylglycerol (dihexadec-9-enoyl, n-C16:1) + Diphosphate | cytosol | - | ECPGAH_05397 | -
Lysophospholipase L2 (2-acylglycerophosphoethanolamine, n-C18:1) | 2-Acyl-sn-glycero-3-phosphoethanolamine (n-C18:1) + H2O → Sn-Glycero-3-phosphoethanolamine + H+ + Octadecenoate (n-C18:1) | cytosol | - | ECPGAH_02751 | -
Lysophospholipase L2 (2-acylglycerophosphoglycerol, n-C16:0) | 2-Acyl-sn-glycero-3-phosphoglycerol (n-C16:0) + H2O → Glycerophosphoglycerol + H+ + Hexadecanoate (n-C16:0) | cytosol | - | ECPGAH_02751 | -
Glycerophosphodiester phosphodiesterase (Glycerophosphoglycerol) | Glycerophosphoglycerol + H2O → Glycerol 3-phosphate + Glycerol + H+ | cytosol | 3.1.4.46 | ECPGAH_01647 or ECPGAH_04344 | -
Lysophospholipase L2 (2-acylglycerophosphoglycerol, n-C16:1) | 2-Acyl-sn-glycero-3-phosphoglycerol (n-C16:1) + H2O → Glycerophosphoglycerol + H+ + Hexadecenoate (n-C16:1) | cytosol | - | ECPGAH_02751 | -
Lysophospholipase L2 (2-acylglycerophosphoglycerol, n-C18:1) | 2-Acyl-sn-glycero-3-phosphoglycerol (n-C18:1) + H2O → Glycerophosphoglycerol + H+ + Octadecenoate (n-C18:1) | cytosol | - | ECPGAH_02751 | -
Phosphatidylglycerol phosphate phosphatase (periplasm, n-C14:0) | H2O + Phosphatidylglycerophosphate (didodecanoyl, n-C12:0) → Phosphatidylglycerol (didodecanoyl, n-C12:0) + Phosphate | periplasm | 3.1.3.27 | - | -
Cardiolipin synthase (periplasmic, n-C12:0) | 2 Phosphatidylglycerol (didodecanoyl, n-C12:0) ⇌ Cardiolipin (tetradodecanoyl, n-C12:0) + Glycerol | periplasm | - | ECPGAH_01987 | -
Cardiolipin hydrolase (periplasm, n-C12:0) | Cardiolipin (tetradodecanoyl, n-C12:0) + H2O → H+ + 1,2-didodecanoyl-sn-glycerol 3-phosphate + Phosphatidylglycerol (didodecanoyl, n-C12:0) | periplasm | - | - | -
Phosphatidate phosphatase (periplasmic, n-C12:0) | H2O + 1,2-didodecanoyl-sn-glycerol 3-phosphate → 1,2-Diacyl-sn-glycerol (didodecanoyl, n-C12:0) + Phosphate | periplasm | - | - | -
Phospholipase A1 (phosphatidylglycerol, n-C12:0) (periplasm) | H2O + Phosphatidylglycerol (didodecanoyl, n-C12:0) → 2-Acyl-sn-glycero-3-phosphoglycerol (n-C12:0) + Dodecanoate (n-C12:0) + H+ | periplasm | - | - | -
Cardiolipin synthase (periplasmic, n-C14:0) | 2 Phosphatidylglycerol (ditetradecanoyl, n-C14:0) ⇌ Cardiolipin (tetratetradecanoyl, n-C14:0) + Glycerol | periplasm | - | ECPGAH_01987 | -
Cardiolipin hydrolase (periplasm, n-C14:0) | Cardiolipin (tetratetradecanoyl, n-C14:0) + H2O → H+ + 1,2-ditetradecanoyl-sn-glycerol 3-phosphate + Phosphatidylglycerol (ditetradecanoyl, n-C14:0) | periplasm | - | - | -
Phosphatidate phosphatase (periplasmic, n-C14:0) | H2O + 1,2-ditetradecanoyl-sn-glycerol 3-phosphate → 1,2-Diacyl-sn-glycerol (ditetradecanoyl, n-C14:0) + Phosphate | periplasm | - | - | -
Phospholipase A1 (phosphatidylglycerol, n-C14:0) (periplasm) | H2O + Phosphatidylglycerol (ditetradecanoyl, n-C14:0) → 2-Acyl-sn-glycero-3-phosphoglycerol (n-C14:0) + H+ + Tetradecanoate (n-C14:0) | periplasm | - | - | -
Cardiolipin synthase (periplasmic, n-C14:1) | 2 Phosphatidylglycerol (ditetradec-7-enoyl, n-C14:1) ⇌ Cardiolipin (tetratetradec-7-enoyl, n-C14:1) + Glycerol | periplasm | - | ECPGAH_01987 | -
Cardiolipin hydrolase (periplasm, n-C14:1) | Cardiolipin (tetratetradec-7-enoyl, n-C14:1) + H2O → H+ + 1,2-ditetradec-7-enoyl-sn-glycerol 3-phosphate + Phosphatidylglycerol (ditetradec-7-enoyl, n-C14:1) | periplasm | - | - | -
Phosphatidate phosphatase (periplasmic, n-C14:1) | H2O + 1,2-ditetradec-7-enoyl-sn-glycerol 3-phosphate → 1,2-Diacyl-sn-glycerol (ditetradec-7-enoyl, n-C14:1) + Phosphate | periplasm | - | - | -
Phospholipase A1 (phosphatidylglycerol, n-C14:1) (periplasm) | H2O + Phosphatidylglycerol (ditetradec-7-enoyl, n-C14:1) → 2-Acyl-sn-glycero-3-phosphoglycerol (n-C14:1) + H+ + Tetradecenoate (n-C14:1) | periplasm | - | - | -
Cardiolipin synthase (periplasmic, n-C16:0) | 2 Phosphatidylglycerol (dihexadecanoyl, n-C16:0) ⇌ Cardiolipin (tetrahexadecanoyl, n-C16:0) + Glycerol | periplasm | - | ECPGAH_01987 | -
Cardiolipin hydrolase (periplasm, n-C16:0) | Cardiolipin (tetrahexadecanoyl, n-C16:0) + H2O → H+ + 1,2-dihexadecanoyl-sn-glycerol 3-phosphate + Phosphatidylglycerol (dihexadecanoyl, n-C16:0) | periplasm | - | - | -
Phosphatidate phosphatase (periplasmic, n-C16:0) | H2O + 1,2-dihexadecanoyl-sn-glycerol 3-phosphate → 1,2-Diacyl-sn-glycerol (dihexadecanoyl, n-C16:0) + Phosphate | periplasm | 3.1.3.4 | - | -
Phospholipase A2 (phosphatidate, n-C16:0) (periplasm) | H2O + 1,2-dihexadecanoyl-sn-glycerol 3-phosphate → 1-hexadecanoyl-sn-glycerol 3-phosphate + H+ + Hexadecanoate (n-C16:0) | periplasm | 3.1.1.4 | - | -
Lysophospholipase L1 (2-acylglycerophosphotidate, n-C16:0) (periplasm) | 1-hexadecanoyl-sn-glycerol 3-phosphate + H2O → Glycerol 3-phosphate + H+ + Hexadecanoate (n-C16:0) | periplasm | 3.1.1.5 | - | -
Phospholipase A1 (phosphatidylglycerol, n-C16:0) (periplasm) | H2O + Phosphatidylglycerol (dihexadecanoyl, n-C16:0) → 2-Acyl-sn-glycero-3-phosphoglycerol (n-C16:0) + H+ + Hexadecanoate (n-C16:0) | periplasm | - | - | -
Cardiolipin synthase (periplasmic, n-C16:1) | 2 Phosphatidylglycerol (dihexadec-9-enoyl, n-C16:1) ⇌ Cardiolipin (tetrahexadec-9-enoyl, n-C16:1) + Glycerol | periplasm | - | ECPGAH_01987 | -
Cardiolipin hydrolase (periplasm, n-C16:1) | Cardiolipin (tetrahexadec-9-enoyl, n-C16:1) + H2O → H+ + 1,2-dihexadec-9-enoyl-sn-glycerol 3-phosphate + Phosphatidylglycerol (dihexadec-9-enoyl, n-C16:1) | periplasm | - | - | -
Phosphatidate phosphatase (periplasmic, n-C16:1) | H2O + 1,2-dihexadec-9-enoyl-sn-glycerol 3-phosphate → 1,2-Diacyl-sn-glycerol (dihexadec-9-enoyl, n-C16:1) + Phosphate | periplasm | - | - | -
Phospholipase A1 (phosphatidylglycerol, n-C16:1) (periplasm) | H2O + Phosphatidylglycerol (dihexadec-9-enoyl, n-C16:1) → 2-Acyl-sn-glycero-3-phosphoglycerol (n-C16:1) + H+ + Hexadecenoate (n-C16:1) | periplasm | - | - | -
Cardiolipin synthase (periplasmic, n-C18:0) | 2 Phosphatidylglycerol (dioctadecanoyl, n-C18:0) ⇌ Cardiolipin (tetraoctadecanoyl, n-C18:0) + Glycerol | periplasm | - | ECPGAH_01987 | -
Cardiolipin hydrolase (periplasm, n-C18:0) | Cardiolipin (tetraoctadecanoyl, n-C18:0) + H2O → H+ + 1,2-dioctadecanoyl-sn-glycerol 3-phosphate + Phosphatidylglycerol (dioctadecanoyl, n-C18:0) | periplasm | - | - | -
Phosphatidate phosphatase (periplasmic, n-C18:0) | H2O + 1,2-dioctadecanoyl-sn-glycerol 3-phosphate → 1,2-Diacyl-sn-glycerol (dioctadecanoyl, n-C18:0) + Phosphate | periplasm | - | - | -
Phospholipase A1 (phosphatidylglycerol, n-C18:0) (periplasm) | H2O + Phosphatidylglycerol (dioctadecanoyl, n-C18:0) → 2-Acyl-sn-glycero-3-phosphoglycerol (n-C18:0) + H+ + Octadecanoate (n-C18:0) | periplasm | - | - | -
Cardiolipin synthase (periplasmic, n-C18:1) | 2 Phosphatidylglycerol (dioctadec-11-enoyl, n-C18:1) ⇌ Cardiolipin (tetraoctadec-11-enoyl, n-C18:1) + Glycerol | periplasm | - | ECPGAH_01987 | -
Cardiolipin hydrolase (periplasm, n-C18:1) | Cardiolipin (tetraoctadec-11-enoyl, n-C18:1) + H2O → H+ + 1,2-dioctadec-11-enoyl-sn-glycerol 3-phosphate + Phosphatidylglycerol (dioctadec-11-enoyl, n-C18:1) | periplasm | - | - | -
Phosphatidate phosphatase (periplasmic, n-C18:1) | H2O + 1,2-dioctadec-11-enoyl-sn-glycerol 3-phosphate → 1,2-Diacyl-sn-glycerol (dioctadec-11-enoyl, n-C18:1) + Phosphate | periplasm | - | - | -
Phospholipase A1 (phosphatidate, n-C18:1) (periplasm) | H2O + 1,2-dioctadec-11-enoyl-sn-glycerol 3-phosphate → 2-octadec-11-enoyl-sn-glycerol 3-phosphate + Octadecenoate (n-C18:1) | periplasm | - | - | -
Phospholipase A1  phosphatidylglycerol  n C181   periplasm | H2O + Phosphatidylglycerol (dioctadec-11-enoyl, n-C18:1) → 2-Acyl-sn-glycero-3-phosphoglycerol (n-C18:1) + H+ + Vaccenic acid | periplasm | - | - | -
Phospholipase A2  phosphatidylglycerol  n C181   periplasm | H2O + Phosphatidylglycerol (dioctadec-11-enoyl, n-C18:1) → 1-Acyl-sn-glycero-3-phosphoglycerol (n-C18:1) + H+ + Vaccenic acid | periplasm | - | - | -
Lysophospholipase L1  2 acylglycerophosphoglycerol  n C181   periplasm | 1-Acyl-sn-glycero-3-phosphoglycerol (n-C18:1) + H2O → Glycerophosphoglycerol + H+ + Vaccenic acid | periplasm | - | ECPGAH_02086 | -
Phosphatidylglycerol phosphate phosphatase (periplasm, n-C14:0) | H2O + Phosphatidylglycerophosphate (ditetradecanoyl, n-C14:0) → Phosphatidylglycerol (ditetradecanoyl, n-C14:0) + Phosphate | periplasm | - | - | -
Phosphatidylglycerol phosphate phosphatase (periplasm, n-C14:1) | H2O + Phosphatidylglycerophosphate (ditetradec-7-enoyl, n-C14:1) → Phosphatidylglycerol (ditetradec-7-enoyl, n-C14:1) + Phosphate | periplasm | - | - | -
Phosphatidylglycerol phosphate phosphatase (periplasm, n-C16:0) | H2O + Phosphatidylglycerophosphate (dihexadecanoyl, n-C16:0) → Phosphatidylglycerol (dihexadecanoyl, n-C16:0) + Phosphate | periplasm | 3.1.3.27 | - | -
Phosphatidylglycerol phosphate phosphatase (periplasm, n-C16:1) | H2O + Phosphatidylglycerophosphate (dihexadec-9-enoyl, n-C16:1) → Phosphatidylglycerol (dihexadec-9-enoyl, n-C16:1) + Phosphate | periplasm | 3.1.3.27 | - | -
Phosphatidylglycerol phosphate phosphatase (periplasm, n-C18:0) | H2O + Phosphatidylglycerophosphate (dioctadecanoyl, n-C18:0) → Phosphatidylglycerol (dioctadecanoyl, n-C18:0) + Phosphate | periplasm | 3.1.3.27 | - | -
Phosphatidylglycerol phosphate phosphatase (periplasm, n-C18:1) | H2O + Phosphatidylglycerophosphate (dioctadec-11-enoyl, n-C18:1) → Phosphatidylglycerol (dioctadec-11-enoyl, n-C18:1) + Phosphate | periplasm | 3.1.3.27 | - | -
Phospholipase A1 (phosphatidylethanolamine, n-C12:0) (periplasm) | H2O + Phosphatidylethanolamine (didodecanoyl, n-C12:0) → 2-Acyl-sn-glycero-3-phosphoethanolamine (n-C12:0) + Dodecanoate (n-C12:0) + H+ | periplasm | - | - | -
Phospholipase A1 (phosphatidylethanolamine, n-C16:1) (periplasm) | H2O + Phosphatidylethanolamine (dihexadec-9enoyl, n-C16:1) → 2-Acyl-sn-glycero-3-phosphoethanolamine (n-C16:1) + H+ + Hexadecenoate (n-C16:1) | periplasm | - | - | -
Phospholipase A1 (phosphatidylethanolamine, n-C18:0) (periplasm) | H2O + Phosphatidylethanolamine (dioctadecanoyl, n-C18:0) → 2-Acyl-sn-glycero-3-phosphoethanolamine (n-C18:0) + H+ + Octadecanoate (n-C18:0) | periplasm | 3.1.1.32 | - | -
Phospholipase A1  phosphatidylethanolamine  n C181   periplasm | H2O + Phosphatidylethanolamine (dioctadec-11-enoyl, n-C18:1) → 2-Acyl-sn-glycero-3-phosphoethanolamine (n-C18:1) + H+ + Vaccenic acid | periplasm | - | - | -
Phospholipase A2  phosphatidylethanolamine  n C181   periplasm | H2O + Phosphatidylethanolamine (dioctadec-11-enoyl, n-C18:1) → 1-Acyl-sn-glycero-3-phosphoethanolamine (n-C18:1) + H+ + Vaccenic acid | periplasm | - | - | -
Lysophospholipase L1  2 acylglycerophosphoethanolamine  n C181   periplasm | 1-Acyl-sn-glycero-3-phosphoethanolamine (n-C18:1) + H2O → Sn-Glycero-3-phosphoethanolamine + H+ + Vaccenic acid | periplasm | - | ECPGAH_02086 | -

Genes: ECPGAH_05397, ECPGAH_00216, ECPGAH_00306, ECPGAH_02226, ECPGAH_04788, ECPGAH_00107, ECPGAH_00600, ECPGAH_01987, ECPGAH_04149, ECPGAH_04215, ECPGAH_05398, ECPGAH_01163, ECPGAH_01126, ECPGAH_01647, ECPGAH_04224, ECPGAH_04344, ECPGAH_04094, ECPGAH_04624, ECPGAH_02086, ECPGAH_02751, ECPGAH_03625, ECPGAH_01802, ECPGAH_04659, ECPGAH_00274, ECPGAH_01838, ECPGAH_00350, ECPGAH_00351, ECPGAH_04012

Subsystem: Glycerophospholipid metabolism